AGORA2 Streptococcus agalactiae GB00679: Pyrimidine synthesis
Organism: Streptococcus agalactiae GB00679
22 reactions and 19 genes.

reaction | equation | compartment | EC | gene rule | PMID
CBPS: Carbamoyl-Phosphate Synthase (Glutamine-Hydrolysing) | 2 ATP + L-glutamine + H2O + Bicarbonate -> 2 ADP + Carbamoyl phosphate + L-glutamate + 2 H+ + phosphate | cytosol | 6.3.5.5 | 1154930.3.1262_4.peg or 1154930.3.1263_1.peg or 1154930.3.829_1.peg or 1154930.3.830_4.peg | -
ASPCT: aspartate carbamoyltransferase | L-aspartate + Carbamoyl phosphate -> N-Carbamoyl-L-aspartate + H+ + phosphate | cytosol | 2.1.3.2 | 1154930.3.1261_5.peg | -
DHORTS: Dihydroorotase | (S)-dihydroorotate + H2O <-> N-Carbamoyl-L-aspartate + H+ | cytosol | 3.5.2.3 | 1154930.3.1260_6.peg or 1154930.3.1281_6.peg | -
CTPS2: CTP Synthase (Glutamine) | ATP + L-glutamine + H2O + UTP -> ADP + CTP + L-glutamate + 2 H+ + phosphate | cytosol | 6.3.4.2 | 1154930.3.1015_19.peg | -
DHORDfum: Fumarate dependent DHORD | (S)-dihydroorotate + Fumarate -> Orotate + Succinate | cytosol | 1.3.98.1 | 1154930.3.1400_9.peg | -
OROTPT: Orotidine-5-phosphate pyrophosphate phosphoribosyltransferase | Orotate + 5-Phospho-alpha-D-ribose 1-diphosphate -> Orotidine 5-phosphate + Diphosphate | cytosol | 2.4.2.10 | 1154930.3.1259_13.peg | -
OMPDC: Orotidine-5-Phosphate Decarboxylase | H+ + Orotidine 5-phosphate -> CO2 + UMP | cytosol | 4.1.1.23 | 1154930.3.1258_14.peg | -
URIK1: Uridine Kinase (ATP:Uridine) | ATP + Uridine -> ADP + H+ + UMP | cytosol | 2.7.1.213, 2.7.1.48 | SAG0339_RS118090 or udk [WP_001227823.1] | -
URIK10: cytidine kinase (dCTP:Cytidine) | Cytidine + dCTP -> CMP + dCDP + H+ | cytosol | 2.7.1.48 | SAG0339_RS118090 | -
URIK11: cytidine kinase (dUTP:Cytidine) | Cytidine + dUTP -> CMP + dUDP + H+ | cytosol | 2.7.1.48 | SAG0339_RS118090 | -
URIK12: cytidine kinase (dATP:Cytidine) | Cytidine + dATP -> CMP + dADP + H+ | cytosol | 2.7.1.48 | SAG0339_RS118090 | -
URIK13: cytidine kinase (dGTP:Cytidine) | Cytidine + dGTP -> CMP + dGDP + H+ | cytosol | 2.7.1.48 | SAG0339_RS118090 | -
URIK14: cytidine kinase (dTTP:Cytidine) | Cytidine + dTTP -> CMP + dTDP + H+ | cytosol | 2.7.1.48 | SAG0339_RS118090 | -
URIK2: uridine kinase (GTP:Uridine) | GTP + Uridine -> GDP + H+ + UMP | cytosol | 2.7.1.48 | SAG0339_RS118090 or udk [WP_001227823.1] | -
URIK3: uridine kinase (ITP:Uridine) | ITP(3-) + Uridine -> H+ + IDP(3-) + UMP | cytosol | 2.7.1.48 | SAG0339_RS118090 or udk [WP_001227823.1] | -
URIK4: uridine kinase (UTP:Uridine) | Uridine + UTP -> H+ + UDP + UMP | cytosol | 2.7.1.48 | SAG0339_RS118090 | -
URIK5: uridine kinase (dCTP:Uridine) | dCTP + Uridine -> dCDP + H+ + UMP | cytosol | 2.7.1.48 | SAG0339_RS118090 | -
URIK6: uridine kinase (dUTP:Uridine) | dUTP + Uridine -> dUDP + H+ + UMP | cytosol | 2.7.1.48 | SAG0339_RS118090 | -
URIK7: uridine kinase (dATP:Uridine) | dATP + Uridine -> dADP + H+ + UMP | cytosol | 2.7.1.48 | SAG0339_RS118090 | -
URIK8: uridine kinase (dGTP:Uridine) | dGTP + Uridine -> dGDP + H+ + UMP | cytosol | 2.7.1.48 | SAG0339_RS118090 | -
URIK9: uridine kinase (dTTP:Uridine) | dTTP + Uridine -> dTDP + H+ + UMP | cytosol | 2.7.1.48 | SAG0339_RS118090 | -
YUMPS: yUMP synthetase | alpha-D-Ribose 5-phosphate + uracil <-> H2O + Pseudouridine 5-phosphate | cytosol | 4.2.1.70 | (SAG0339_RS114055 and SAG0339_RS115480) or (unknown gene and SAG0339_RS111285 and (SAG0339_RS114990 or WP_001222207.1) and unknown gene and SAG0339_RS116315 and unknown gene) | -

Genes: 1154930.3.1261_5.peg, 1154930.3.1262_4.peg, 1154930.3.1263_1.peg, 1154930.3.829_1.peg, 1154930.3.830_4.peg, 1154930.3.1015_19.peg, 1154930.3.1400_9.peg, 1154930.3.1260_6.peg, 1154930.3.1281_6.peg, 1154930.3.1258_14.peg, 1154930.3.1259_13.peg, SAG0339_RS118090, udk, SAG0339_RS114055, SAG0339_RS115480, SAG0339_RS111285, SAG0339_RS114990, WP_001222207.1, SAG0339_RS116315